Pyrimidine synthesis in Escherichia coli HS
Subsystem of AGORA2 Escherichia coli HS, a genome-scale metabolic model of Escherichia coli HS, version 2.01. It holds 23 reactions and 22 genes.

- 2 ATP + L-glutamine + H2O + Bicarbonate -> 2 ADP + Carbamoyl phosphate + L-glutamate + 2 H+ + phosphate in the cytosol. Carbamoyl-Phosphate Synthase (Glutamine-Hydrolysing) (EC 6.3.5.5), encoded by 331112.6.34_4.peg or 331112.6.35_1.peg.
- L-aspartate + Carbamoyl phosphate -> N-Carbamoyl-L-aspartate + H+ + phosphate in the cytosol. aspartate carbamoyltransferase (EC 2.1.3.2), encoded by 331112.6.4385_5.peg.
- (S)-dihydroorotate + H2O <-> N-Carbamoyl-L-aspartate + H+ in the cytosol. Dihydroorotase (EC 3.5.2.3), encoded by 331112.6.1150_6.peg.
- ATP + L-glutamine + H2O + UTP -> ADP + CTP + L-glutamate + 2 H+ + phosphate in the cytosol. CTP Synthase (Glutamine) (EC 6.3.4.2), encoded by 331112.6.2858_19.peg.
- (S)-dihydroorotate + Ubiquinone-8 -> Orotate + Ubiquinol-8 in the cytosol. dihydoorotic acid dehydrogenase (quinone8) (EC 1.3.5.2), encoded by 331112.6.1023_12.peg.
- Orotate + 5-Phospho-alpha-D-ribose 1-diphosphate -> Orotidine 5-phosphate + Diphosphate in the cytosol. Orotidine-5-phosphate pyrophosphate phosphoribosyltransferase (EC 2.4.2.10), encoded by 331112.6.3763_13.peg.
- H+ + Orotidine 5-phosphate -> CO2 + UMP in the cytosol. Orotidine-5-Phosphate Decarboxylase (EC 4.1.1.23), encoded by 331112.6.1358_14.peg.
- (S)-dihydroorotate + Menaquinone 8 -> Menaquinol 8 + Orotate in the cytosol. dihydroorotic acid (menaquinone-8) (EC 1.3.5.2), encoded by 331112.6.1023_12.peg.
- ATP + Uridine -> ADP + H+ + UMP in the cytosol. Uridine Kinase (ATP:Uridine) (EC 2.7.1.213, 2.7.1.48), encoded by ECHS_RS10930 or WP_001295424.1 or (ECHS_RS14525 or WP_000808374.1).
- Cytidine + dCTP -> CMP + dCDP + H+ in the cytosol. cytidine kinase (dCTP:Cytidine) (EC 2.7.1.48), encoded by ECHS_RS10930 or (WP_000808374.1 or ECHS_RS14525).
- Cytidine + dUTP -> CMP + dUDP + H+ in the cytosol. cytidine kinase (dUTP:Cytidine) (EC 2.7.1.48), encoded by ECHS_RS10930 or (WP_000808374.1 or ECHS_RS14525).
- Cytidine + dATP -> CMP + dADP + H+ in the cytosol. cytidine kinase (dATP:Cytidine) (EC 2.7.1.48), encoded by ECHS_RS10930 or (WP_000808374.1 or ECHS_RS14525).
- Cytidine + dGTP -> CMP + dGDP + H+ in the cytosol. cytidine kinase (dGTP:Cytidine) (EC 2.7.1.48), encoded by ECHS_RS10930 or (ECHS_RS14525 or WP_000808374.1).
- Cytidine + dTTP -> CMP + dTDP + H+ in the cytosol. cytidine kinase (dTTP:Cytidine) (EC 2.7.1.48), encoded by ECHS_RS10930 or (ECHS_RS14525 or WP_000808374.1).
- GTP + Uridine -> GDP + H+ + UMP in the cytosol. uridine kinase (GTP:Uridine) (EC 2.7.1.48), encoded by ECHS_RS10930 or WP_001295424.1 or (WP_000808374.1 or ECHS_RS14525).
- ITP(3-) + Uridine -> H+ + IDP(3-) + UMP in the cytosol. uridine kinase (ITP:Uridine) (EC 2.7.1.48), encoded by ECHS_RS10930 or WP_001295424.1 or (ECHS_RS14525 or WP_000808374.1).
- Uridine + UTP -> H+ + UDP + UMP in the cytosol. uridine kinase (UTP:Uridine) (EC 2.7.1.48), encoded by ECHS_RS10930 or (ECHS_RS14525 or WP_000808374.1).
- dCTP + Uridine -> dCDP + H+ + UMP in the cytosol. uridine kinase (dCTP:Uridine) (EC 2.7.1.48), encoded by ECHS_RS10930 or (WP_000808374.1 or ECHS_RS14525).
- dUTP + Uridine -> dUDP + H+ + UMP in the cytosol. uridine kinase (dUTP:Uridine) (EC 2.7.1.48), encoded by ECHS_RS10930 or (WP_000808374.1 or ECHS_RS14525).
- dATP + Uridine -> dADP + H+ + UMP in the cytosol. uridine kinase (dATP:Uridine) (EC 2.7.1.48), encoded by ECHS_RS10930 or (WP_000808374.1 or ECHS_RS14525).
- dGTP + Uridine -> dGDP + H+ + UMP in the cytosol. uridine kinase (dGTP:Uridine) (EC 2.7.1.48), encoded by ECHS_RS10930 or (WP_000808374.1 or ECHS_RS14525).
- dTTP + Uridine -> dTDP + H+ + UMP in the cytosol. uridine kinase (dTTP:Uridine) (EC 2.7.1.48), encoded by ECHS_RS10930 or (ECHS_RS14525 or WP_000808374.1).
- alpha-D-Ribose 5-phosphate + uracil <-> H2O + Pseudouridine 5-phosphate in the cytosol. yUMP synthetase (EC 4.2.1.70), encoded by (ECHS_RS16550 and ECHS_RS12215) or (ECHS_RS11510 and ECHS_RS00300 and (WP_000846343.1 or ECHS_RS05935) and ECHS_RS06175 and (ECHS_RS13590 or WP_000079100.1) and ECHS_RS06785).

Genes: 331112.6.4385_5.peg, 331112.6.34_4.peg, 331112.6.35_1.peg, 331112.6.2858_19.peg, 331112.6.1023_12.peg, 331112.6.1150_6.peg, 331112.6.1358_14.peg, 331112.6.3763_13.peg, ECHS_RS10930, WP_001295424.1, ECHS_RS14525, WP_000808374.1, ECHS_RS16550, ECHS_RS12215, ECHS_RS11510, ECHS_RS00300, WP_000846343.1, ECHS_RS05935, ECHS_RS06175, ECHS_RS13590, WP_000079100.1, ECHS_RS06785